# Viral life cycle - HIV-1 - Legionella pneumophila subsp. pneumophila LPE509
KEGG pathway lpu03250
Organism: Legionella pneumophila subsp. pneumophila LPE509 (Prokaryotes > Bacteria > other Gammaproteobacteria > Legionella)
Derived from the reference map by orthology, which does not show that the pathway is active here.
Class: Genetic Information Processing > Information processing in viruses

Genes
* LPE509_01221: Peptidyl-prolyl cis-trans isomerase [K03767; EC 5.2.1.8]
